# Chloroalkane and chloroalkene degradation - Mycobacterium avium subsp. paratuberculosis MAP4
KEGG pathway mao00625
Organism: Mycobacterium avium subsp. paratuberculosis MAP4 (Prokaryotes > Bacteria > Actinomycetota > Mycobacterium)
Genes are placed on KEGG's reference pathway by orthology. The organism may not use every step.
Only part of this genome's gene assignments is listed here.
Class: Metabolism > Xenobiotics biodegradation and metabolism

[Reactions]
1,2-Dichloroethane => 2-Chloroethanol. 1,2-Dichloroethane + H2O <=> 2-Chloroethanol + Hydrochloric acid (R05284, EC 3.8.1.5). Catalysed by haloalkane dehalogenase: MAP4_1767, MAP4_3525.
Chloroacetaldehyde => Chloroacetic acid. Chloroacetaldehyde + NAD+ + H2O <=> Chloroacetic acid + NADH + H+ (R05286, EC 1.2.1.3). Catalysed by aldehyde dehydrogenase (NAD+): MAP4_0110, MAP4_0208, MAP4_0263, MAP4_1236, MAP4_1485, MAP4_3105, MAP4_3263.
Chloroacetic acid => Glycolate. Chloroacetic acid + H2O <=> Glycolate + Hydrochloric acid (R05287, EC 3.8.1.2). Catalysed by 2-haloacid dehalogenase: MAP4_2103.
trans-1,3-Dichloropropene => trans-3-Chloro-2-propene-1-ol. trans-1,3-Dichloropropene + H2O <=> trans-3-Chloro-2-propene-1-ol + Hydrochloric acid (R05367, EC 3.8.1.5). Catalysed by haloalkane dehalogenase: MAP4_1767, MAP4_3525.
trans-3-Chloro-2-propene-1-ol => trans-3-Chloroallyl aldehyde. trans-3-Chloro-2-propene-1-ol + NAD+ <=> trans-3-Chloroallyl aldehyde + NADH + H+ (R05233, EC 1.1.1.1). Catalysed by S-(hydroxymethyl)glutathione dehydrogenase / alcohol dehydrogenase: MAP4_3270; alcohol dehydrogenase, propanol-preferring: MAP4_2268.
trans-3-Chloroallyl aldehyde => trans-3-Chloroacrylic acid. trans-3-Chloroallyl aldehyde + H2O <=> trans-3-Chloroacrylic acid + 2 H+ (R05237, EC 1.2.1.3). Catalysed by aldehyde dehydrogenase (NAD+): MAP4_0110, MAP4_0208, MAP4_0263, MAP4_1236, MAP4_1485, MAP4_3105, MAP4_3263.
cis-1,3-Dichloropropene => cis-3-Chloro-2-propene-1-ol. cis-1,3-Dichloropropene + H2O <=> cis-3-Chloro-2-propene-1-ol + Hydrochloric acid (R05368, EC 3.8.1.5). Catalysed by haloalkane dehalogenase: MAP4_1767, MAP4_3525.
cis-3-Chloro-2-propene-1-ol => cis-3-Chloroallyl aldehyde. cis-3-Chloro-2-propene-1-ol + NAD+ <=> cis-3-Chloroallyl aldehyde + NADH + H+ (R05234, EC 1.1.1.1). Catalysed by S-(hydroxymethyl)glutathione dehydrogenase / alcohol dehydrogenase: MAP4_3270; alcohol dehydrogenase, propanol-preferring: MAP4_2268.
cis-3-Chloroallyl aldehyde => cis-3-Chloroacrylic acid. cis-3-Chloroallyl aldehyde + H2O <=> cis-3-Chloroacrylic acid + 2 H+ (R05238, EC 1.2.1.3). Catalysed by aldehyde dehydrogenase (NAD+): MAP4_0110, MAP4_0208, MAP4_0263, MAP4_1236, MAP4_1485, MAP4_3105, MAP4_3263.
